One subsystem of AGORA2 Staphylococcus aureus M0103, a genome-scale metabolic model of Staphylococcus aureus M0103, version 2.01: 160 reactions and 23 genes (part 1 of 2).

- 14-methyl-hexa-decanoyl-ACP + CoA <-> acyl carrier protein + fa12coa,Anteiso-C17:0 CoA Anteisoheptadecanoyl-CoA in the cytosol. 14-methyl-hexa-decanoyl-ACP[acyl-carrier-protein] transferase (EC 2.3.1.180), encoded by SWQ_RS12810.
- 2-methylbutanoyl-CoA(4-) + acyl carrier protein <-> 2-methylbutanoyl-ACP,2-methylbutyryl-ACP + CoA in the cytosol. 2-methylbutanoyl-CoA[acyl-carrier-protein] transferase (EC 2.3.1.180), encoded by SWQ_RS12810.
- 12-methyl-tetra-decanoyl-ACP + CoA <-> acyl carrier protein + fa4coa,Anteiso-C15:0 CoA Anteisopentadecanoyl-CoA in the cytosol. 12-methyl-tetra-decanoyl-ACP[acyl-carrier-protein] transferase (EC 2.3.1.180), encoded by SWQ_RS12810.
- acyl carrier protein + isobutyryl-CoA(4-) <-> 2-methylpropionyl-ACP,isobutyryl-ACP + CoA in the cytosol. 2-methylpropionyl-CoA[acyl-carrier-protein] transferase (EC 2.3.1.180), encoded by SWQ_RS12810.
- 14-methyl-pentadecanoyl-ACP + CoA <-> acyl carrier protein + fa6coa,Iso-C16:0 CoA Isohexadecanoyl-CoA in the cytosol. 14-methyl-pentadecanoyl-ACP[acyl-carrier-protein] transferase (EC 2.3.1.180), encoded by SWQ_RS12810.
- 15-methyl-hexa-decanoyl-ACP + CoA <-> acyl carrier protein + fa11coa, Iso-C17:0 CoA Isoheptadecanoyl-CoA in the cytosol. 15-methyl-hexa-decanoyl-ACP[acyl-carrier-protein] transferase (EC 2.3.1.180), encoded by SWQ_RS12810.
- 13-methyl-tetra-decanoyl-ACP + CoA <-> acyl carrier protein + fa3coa,Iso-C15:0 CoA Isopentadecanoyl-CoA in the cytosol. 13-methyl-tetra-decanoyl-ACP[acyl-carrier-protein] transferase (EC 2.3.1.180), encoded by SWQ_RS12810.
- 12-methyl-tridecanoyl-ACP + CoA <-> acyl carrier protein + fa1coa,Iso-C14:0 CoA Isotetradecanoyl-CoA in the cytosol. 12-methyl-tridecanoyl-ACP[acyl-carrier-protein] transferase (EC 2.3.1.180), encoded by SWQ_RS12810.
- acyl carrier protein + Isovaleryl-CoA <-> 3-methylbutanoyl-ACP,isovaleryl-ACP + CoA in the cytosol. 3-methylbutanoyl-CoA[acyl-carrier-protein] transferase (EC 2.3.1.180), encoded by SWQ_RS12810.
- CoA + Palmitoyl-ACP (n-C16:0ACP) <-> acyl carrier protein + Palmitoyl-CoA (n-C16:0CoA) in the cytosol. hexadecanoyl-ACP[acyl-carrier-protein] transferase (EC 2.3.1.180), encoded by SWQ_RS12810.
- CoA + Octadecanoyl-ACP (n-C18:0ACP) <-> acyl carrier protein + Stearoyl-CoA (n-C18:0CoA) in the cytosol. stearyl-ACP[acyl-carrier-protein] transferase (EC 2.3.1.180), encoded by SWQ_RS12810.
- CoA + Myristoyl-ACP (n-C14:0ACP) <-> acyl carrier protein + Tetradecanoyl-CoA (n-C14:0CoA) in the cytosol. tetradecanoyl-ACP[acyl-carrier-protein] transferase (EC 2.3.1.180), encoded by SWQ_RS12810.
- 1-tetradecanoyl-sn-glycerol 3-phosphate + Tetradecanoyl-CoA (n-C14:0CoA) -> CoA + 1,2-ditetradecanoyl-sn-glycerol 3-phosphate in the cytosol. myristoyl-1-acylglycerol-3-phosphate O-acyltransferase (EC 2.3.1.51), encoded by SWQ_RS15510.
- CTP + H+ + 1,2-ditetradecanoyl-sn-glycerol 3-phosphate -> CDP-1,2-ditetradecanoylglycerol + Diphosphate in the cytosol. CDP-diacylglycerol synthetase (n-C14:0) (EC 2.7.7.41), encoded by SWQ_RS12970.
- CDP-1,2-ditetradecanoylglycerol + Glycerol 3-phosphate -> CMP + H+ + Phosphatidylglycerophosphate (ditetradecanoyl, n-C14:0) in the cytosol. Phosphatidylglycerol synthase (n-C14:0) (EC 2.7.8.5), encoded by SWQ_RS13080.
- 1-octadecanoyl-sn-glycerol 3-phosphate + Stearoyl-CoA (n-C18:0CoA) -> CoA + 1,2-dioctadecanoyl-sn-glycerol 3-phosphate in the cytosol. stearoyl-1-acylglycerol-3-phosphate O-acyltransferase (EC 2.3.1.51), encoded by SWQ_RS15510.
- CTP + H+ + 1,2-dioctadecanoyl-sn-glycerol 3-phosphate -> CDP-1,2-dioctadecanoylglycerol + Diphosphate in the cytosol. CDP-diacylglycerol synthetase (n-C18:0) (EC 2.7.7.41), encoded by SWQ_RS12970.
- CDP-1,2-dioctadecanoylglycerol + Glycerol 3-phosphate -> CMP + H+ + Phosphatidylglycerophosphate (dioctadecanoyl, n-C18:0) in the cytosol. Phosphatidylglycerol synthase (n-C18:0) (EC 2.7.8.5), encoded by SWQ_RS13080.
- H2O + Phosphatidylglycerophosphate (dioctadecanoyl, n-C18:0) -> Phosphatidylglycerol (dioctadecanoyl, n-C18:0) + phosphate in the cytosol. phosphatidylglycerol phosphate phosphatase (n-C18:0) (EC 3.1.3.27), no gene assigned.
- 2 Phosphatidylglycerol (dioctadecanoyl, n-C18:0) <-> cardiolipin (tetraoctadecanoyl, n-C18:0) + Glycerol in the cytosol. stearoyl-cardiolipin synthase (EC 2.7.8.-), encoded by SWQ_RS17485 or SWQ_RS18295 or SWQ_RS13260.
- 2 Phosphatidylglycerol (ditetradecanoyl, n-C14:0) <-> cardiolipin (tetratetradecanoyl, n-C14:0) + Glycerol in the cytosol. myristoyl-cardiolipin synthase (EC 2.7.8.-), encoded by SWQ_RS13260 or SWQ_RS18295 or SWQ_RS17485.
- 2 Phosphatidylglycerol (dihexadecanoyl, n-C16:0) <-> cardiolipin (tetrahexadecanoyl, n-C16:0) + Glycerol in the cytosol. palmitoyl-cardiolipin synthase (EC 2.7.8.-), encoded by SWQ_RS13260 or SWQ_RS18295 or SWQ_RS17485.
- 2 Phosphatidylglycerol (12-methyl-tetradecanoyl, anteiso-C15) <-> cardiolipin (12-methyl-tetradecanoyl, anteiso-C15) + Glycerol in the cytosol. anteisopentadecanoyl-cardiolipin synthase (EC 2.7.8.-), encoded by SWQ_RS17485 or SWQ_RS13260 or SWQ_RS18295.
- 2 Phosphatidylglycerol (14-methyl-hexadecanoyl, anteiso-C17) <-> cardiolipin (14-methyl-hexadecanoyl, anteiso-C17) + Glycerol in the cytosol. anteisoheptadecanoyl-cardiolipin synthase (EC 2.7.8.-), encoded by SWQ_RS17485 or SWQ_RS18295 or SWQ_RS13260.
- 2 Phosphatidylglycerol (12-methyltridecanoyl, iso-C14) <-> cardiolipin (12-methyl-tridecanoyl, iso-C14) + Glycerol in the cytosol. isotetradecanoyl-cardiolipin synthase (EC 2.7.8.-), encoded by SWQ_RS17485 or SWQ_RS13260 or SWQ_RS18295.
- 2 Phosphatidylglycerol (13-methyltetradecanoyl, iso-C15) <-> cardiolipin (13-methyl-tetradecanoyl, iso-C15) + Glycerol in the cytosol. isopentadecanoyl-cardiolipin synthase (EC 2.7.8.-), encoded by SWQ_RS13260 or SWQ_RS18295 or SWQ_RS17485.
- 2 Phosphatidylglycerol (14-methylpentadecanoyl, iso-C16) <-> cardiolipin (14-methyl-pentadecanoyl, iso-C16) + Glycerol in the cytosol. isohexadecanoyl-cardiolipin synthase (EC 2.7.8.-), encoded by SWQ_RS17485 or SWQ_RS18295 or SWQ_RS13260.
- 2 Phosphatidylglycerol (15-methyl-hexadecanoyl, iso-C17) <-> cardiolipin (15-methyl-hexadecanoyl, iso-C17) + Glycerol in the cytosol. isoheptadecanoyl-cardiolipin synthase (EC 2.7.8.-), encoded by SWQ_RS18295 or SWQ_RS13260 or SWQ_RS17485.
- ATP + Glycerol -> ADP + Glycerol 3-phosphate + H+ in the cytosol. Glycerol Kinase (EC 2.7.1.30), encoded by SWQ_RS13160.
- Dodecanoyl-ACP (n-C12:0ACP) + Glycerol 3-phosphate -> 1-acyl-sn-glycerol 3-phosphate(2-) + acyl carrier protein in the cytosol. glycerol-3-phosphate acyltransferase (C12:0) (EC 2.3.1.15), encoded by SWQ_RS12805 and SWQ_RS13430.
- 1-acyl-sn-glycerol 3-phosphate(2-) + Dodecanoyl-ACP (n-C12:0ACP) -> acyl carrier protein + 1,2-didodecanoyl-sn-glycerol 3-phosphate in the cytosol. 1-tetradecanoyl-sn-glycerol 3-phosphate O-acyltransferase (n-C12:0) (EC 2.3.1.51), encoded by SWQ_RS15510.
- CTP + H+ + 1,2-didodecanoyl-sn-glycerol 3-phosphate -> CDP-1,2-didodecanoylglycerol + Diphosphate in the cytosol. CDP-diacylglycerol synthetase (n-C12:0) (EC 2.7.7.41), encoded by SWQ_RS12970.
- CDP-1,2-didodecanoylglycerol + Glycerol 3-phosphate -> CMP + H+ + Phosphatidylglycerophosphate (didodecanoyl, n-C12:0) in the cytosol. Phosphatidylglycerol synthase (n-C12:0) (EC 2.7.8.5), encoded by SWQ_RS13080.
- 1-acyl-sn-glycerol 3-phosphate(2-) + H2O -> laurate + Glycerol 3-phosphate + H+ in the cytosol. Lysophospholipase L1 (2-acylglycerophosphotidate, n-C12:0) (EC 3.1.1.5), encoded by SWQ_RS13170 or SWQ_RS15685.
- Glycerol 3-phosphate + Myristoyl-ACP (n-C14:0ACP) -> 1-tetradecanoyl-sn-glycerol 3-phosphate + acyl carrier protein in the cytosol. glycerol-3-phosphate acyltransferase (C14:0) (EC 2.3.1.15), encoded by SWQ_RS12805 and SWQ_RS13430.
- 1-tetradecanoyl-sn-glycerol 3-phosphate + Myristoyl-ACP (n-C14:0ACP) -> acyl carrier protein + 1,2-ditetradecanoyl-sn-glycerol 3-phosphate in the cytosol. 1-tetradecanoyl-sn-glycerol 3-phosphate O-acyltransferase (n-C14:0) (EC 2.3.1.51), encoded by SWQ_RS15510.
- 1-tetradecanoyl-sn-glycerol 3-phosphate + H2O -> Glycerol 3-phosphate + H+ + tetradecanoate (n-C14:0) in the cytosol. Lysophospholipase L1 (2-acylglycerophosphotidate, n-C14:0) (EC 3.1.1.5), encoded by SWQ_RS15685 or SWQ_RS13170.
- Glycerol 3-phosphate + cis-tetradec-7-enoyl-[acyl-carrier protein] (n-C14:1) -> 1-tetradec-7-enoyl-sn-glycerol 3-phosphate + acyl carrier protein in the cytosol. glycerol-3-phosphate acyltransferase (C14:1) (EC 2.3.1.15), encoded by SWQ_RS13430 and SWQ_RS12805.
- 1-tetradec-7-enoyl-sn-glycerol 3-phosphate + cis-tetradec-7-enoyl-[acyl-carrier protein] (n-C14:1) -> acyl carrier protein + 1,2-ditetradec-7-enoyl-sn-glycerol 3-phosphate in the cytosol. 1-tetradec-7-enoyl-sn-glycerol 3-phosphate O-acyltransferase (n-C14:1) (EC 2.3.1.51), encoded by SWQ_RS15510.
- CTP + H+ + 1,2-ditetradec-7-enoyl-sn-glycerol 3-phosphate -> CDP-1,2-ditetradec-7-enoylglycerol + Diphosphate in the cytosol. CDP-diacylglycerol synthetase (n-C14:1) (EC 2.7.7.41), encoded by SWQ_RS12970.
- CDP-1,2-ditetradec-7-enoylglycerol + Glycerol 3-phosphate -> CMP + H+ + Phosphatidylglycerophosphate (ditetradec-7-enoyl, n-C14:1) in the cytosol. Phosphatidylglycerol synthase (n-C14:1) (EC 2.7.8.5), encoded by SWQ_RS13080.
- 1-tetradec-7-enoyl-sn-glycerol 3-phosphate + H2O -> Glycerol 3-phosphate + H+ + tetradecenoate (n-C14:1) in the cytosol. Lysophospholipase L1 (2-acylglycerophosphotidate, n-C14:1) (EC 3.1.1.5), encoded by SWQ_RS15685 or SWQ_RS13170.
- Glycerol 3-phosphate + Palmitoyl-ACP (n-C16:0ACP) -> 1-hexadecanoyl-sn-glycerol 3-phosphate + acyl carrier protein in the cytosol. glycerol-3-phosphate acyltransferase (C16:0) (EC 2.3.1.15), encoded by SWQ_RS13430 and SWQ_RS12805.
- 1-hexadecanoyl-sn-glycerol 3-phosphate + Palmitoyl-CoA (n-C16:0CoA) -> CoA + 1,2-dihexadecanoyl-sn-glycerol 3-phosphate in the cytosol. palmitoyl-1-acylglycerol-3-phosphate O-acyltransferase (EC 2.3.1.51), encoded by SWQ_RS15510.
- CTP + H+ + 1,2-dihexadecanoyl-sn-glycerol 3-phosphate -> CDP-1,2-dihexadecanoylglycerol + Diphosphate in the cytosol. CDP-diacylglycerol synthetase (n-C16:0) (EC 2.7.7.41), encoded by SWQ_RS12970.
- CDP-1,2-dihexadecanoylglycerol + Glycerol 3-phosphate -> CMP + H+ + Phosphatidylglycerophosphate (dihexadecanoyl, n-C16:0) in the cytosol. Phosphatidylglycerol synthase (n-C16:0) (EC 2.7.8.5), encoded by SWQ_RS13080.
- 1-hexadecanoyl-sn-glycerol 3-phosphate + Palmitoyl-ACP (n-C16:0ACP) -> acyl carrier protein + 1,2-dihexadecanoyl-sn-glycerol 3-phosphate in the cytosol. 1-hexadecanoyl-sn-glycerol 3-phosphate O-acyltransferase (n-C16:0) (EC 2.3.1.51), encoded by SWQ_RS15510.
- 1-hexadecanoyl-sn-glycerol 3-phosphate + H2O -> Glycerol 3-phosphate + H+ + Hexadecanoate (n-C16:0) in the cytosol. Lysophospholipase L1 (2-acylglycerophosphotidate, n-C16:0) (EC 3.1.1.5), encoded by SWQ_RS15685 or SWQ_RS13170.
- Glycerol 3-phosphate + cis-hexadec-9-enoyl-[acyl-carrier protein] (n-C16:1) -> 1-hexadec-9-enoyl-sn-glycerol 3-phosphate + acyl carrier protein in the cytosol. glycerol-3-phosphate acyltransferase (C16:1) (EC 2.3.1.15), encoded by SWQ_RS13430 and SWQ_RS12805.
- 1-hexadec-9-enoyl-sn-glycerol 3-phosphate + cis-hexadec-9-enoyl-[acyl-carrier protein] (n-C16:1) -> acyl carrier protein + 1,2-dihexadec-9-enoyl-sn-glycerol 3-phosphate in the cytosol. 1-hexadec-7-enoyl-sn-glycerol 3-phosphate O-acyltransferase (n-C16:1) (EC 2.3.1.51), encoded by SWQ_RS15510.
- CTP + H+ + 1,2-dihexadec-9-enoyl-sn-glycerol 3-phosphate -> CDP-1,2-dihexadec-9-enoylglycerol + Diphosphate in the cytosol. CDP-diacylglycerol synthetase (n-C16:1) (EC 2.7.7.41), encoded by SWQ_RS12970.
- CDP-1,2-dihexadec-9-enoylglycerol + Glycerol 3-phosphate -> CMP + H+ + Phosphatidylglycerophosphate (dihexadec-9-enoyl, n-C16:1) in the cytosol. Phosphatidylglycerol synthase (n-C16:1) (EC 2.7.8.5), encoded by SWQ_RS13080.
- 1-hexadec-9-enoyl-sn-glycerol 3-phosphate + H2O -> Glycerol 3-phosphate + H+ + Hexadecenoate (n-C16:1) in the cytosol. Lysophospholipase L1 (2-acylglycerophosphotidate, n-C16:1) (EC 3.1.1.5), encoded by SWQ_RS15685 or SWQ_RS13170.
- Glycerol 3-phosphate + Octadecanoyl-ACP (n-C18:0ACP) -> 1-octadecanoyl-sn-glycerol 3-phosphate + acyl carrier protein in the cytosol. glycerol-3-phosphate acyltransferase (C18:0) (EC 2.3.1.15), encoded by SWQ_RS12805 and SWQ_RS13430.
- 1-octadecanoyl-sn-glycerol 3-phosphate + Octadecanoyl-ACP (n-C18:0ACP) -> acyl carrier protein + 1,2-dioctadecanoyl-sn-glycerol 3-phosphate in the cytosol. 1-octadecanoyl-sn-glycerol 3-phosphate O-acyltransferase (n-C18:0) (EC 2.3.1.51), encoded by SWQ_RS15510.
- H2O + 1,2-dioctadecanoyl-sn-glycerol 3-phosphate -> 1,2-Diacyl-sn-glycerol (dioctadecanoyl, n-C18:0) + phosphate in the cytosol. Phosphatidate phosphatase (n-C18:0) (EC 3.1.3.4), no gene assigned.
- 1,2-Diacyl-sn-glycerol (dioctadecanoyl, n-C18:0) + ATP -> ADP + H+ + 1,2-dioctadecanoyl-sn-glycerol 3-phosphate in the cytosol. diacylglycerol kinase (n-C18:0) (EC 2.7.1.107), encoded by SWQ_RS14780.
- 1-octadecanoyl-sn-glycerol 3-phosphate + H2O -> Glycerol 3-phosphate + H+ + octadecanoate (n-C18:0) in the cytosol. Lysophospholipase L1 (2-acylglycerophosphotidate, n-C18:0) (EC 3.1.1.5), encoded by SWQ_RS15685 or SWQ_RS13170.
- Glycerol 3-phosphate + cis-octadec-11-enoyl-[acyl-carrier protein] (n-C18:1) -> 1-octadec-11-enoyl-sn-glycerol 3-phosphate + acyl carrier protein in the cytosol. glycerol-3-phosphate acyltransferase (C18:1) (EC 2.3.1.15), encoded by SWQ_RS12805 and SWQ_RS13430.
- 1-octadec-11-enoyl-sn-glycerol 3-phosphate + cis-octadec-11-enoyl-[acyl-carrier protein] (n-C18:1) -> acyl carrier protein + 1,2-dioctadec-11-enoyl-sn-glycerol 3-phosphate in the cytosol. 1-octadec-7-enoyl-sn-glycerol 3-phosphate O-acyltransferase (n-C18:1) (EC 2.3.1.51), encoded by SWQ_RS15510.
- CTP + H+ + 1,2-dioctadec-11-enoyl-sn-glycerol 3-phosphate -> CDP-1,2-dioctadec-11-enoylglycerol + Diphosphate in the cytosol. CDP-diacylglycerol synthetase (n-C18:1) (EC 2.7.7.41), encoded by SWQ_RS12970.
- CDP-1,2-dioctadec-11-enoylglycerol + Glycerol 3-phosphate -> CMP + H+ + Phosphatidylglycerophosphate (dioctadec-11-enoyl, n-C18:1) in the cytosol. Phosphatidylglycerol synthase (n-C18:1) (EC 2.7.8.5), encoded by SWQ_RS13080.
- 1-octadec-11-enoyl-sn-glycerol 3-phosphate + H2O -> Glycerol 3-phosphate + H+ + octadecenoate (n-C18:1) in the cytosol. Lysophospholipase L1 (2-acylglycerophosphotidate, n-C18:1) (EC 3.1.1.5), encoded by SWQ_RS15685 or SWQ_RS13170.
- fa4coa,Anteiso-C15:0 CoA Anteisopentadecanoyl-CoA + Glycerol 3-phosphate + H+ -> 1-anteisopentadecanoyl-sn-glycerol 3-phosphate (12-methyl-tetradecanoyl, anteiso-C15) + CoA in the cytosol. anteisopentadecanoyl-glycerol-3-phosphate O-acyltransferase (EC 2.3.1.15), encoded by SWQ_RS13430 and SWQ_RS12805.
- 1-anteisopentadecanoyl-sn-glycerol 3-phosphate (12-methyl-tetradecanoyl, anteiso-C15) + fa4coa,Anteiso-C15:0 CoA Anteisopentadecanoyl-CoA -> CoA + H+ + 1,2-dianteisopentadecanoyl-sn-glycerol 3-phosphate (12-methyl-tetradecanoyl, anteiso-C15) in the cytosol. anteisopentadecanoyl-1-acylglycerol-3-phosphate O-acyltransferase (EC 2.3.1.51), encoded by SWQ_RS15510.
- CTP + H+ + 1,2-dianteisopentadecanoyl-sn-glycerol 3-phosphate (12-methyl-tetradecanoyl, anteiso-C15) -> CDP-1,2-dianteisopentadecanoylglycerol (12-methyl-tetradecanoyl, anteiso-C15) + Diphosphate in the cytosol. anteisopentadecanoyl-phosphatidate cytidylyltransferase (EC 2.7.7.41), encoded by SWQ_RS12970.
- CDP-1,2-dianteisopentadecanoylglycerol (12-methyl-tetradecanoyl, anteiso-C15) + Glycerol 3-phosphate -> CMP + H+ + Phosphatidylglycerophosphate (12-methyl-tetradecanoyl, anteiso-C15) in the cytosol. anteisopentadecanoyl-CDPdiacylglycerolsn-glycerol-3-phosphate 3-phosphatidyltransferase (EC 2.7.8.5), encoded by SWQ_RS13080.
- fa12coa,Anteiso-C17:0 CoA Anteisoheptadecanoyl-CoA + Glycerol 3-phosphate -> 1-anteisoheptadecanoyl-sn-glycerol 3-phosphate (14-methyl-hexadecanoyl, anteiso-C17) + CoA in the cytosol. anteisoheptadecanoyl-glycerol-3-phosphate O-acyltransferase (EC 2.3.1.15), encoded by SWQ_RS13430 and SWQ_RS12805.
- 1-anteisoheptadecanoyl-sn-glycerol 3-phosphate (14-methyl-hexadecanoyl, anteiso-C17) + fa12coa,Anteiso-C17:0 CoA Anteisoheptadecanoyl-CoA -> CoA + 1,2-dianteisoheptadecanoyl-sn-glycerol 3-phosphate (14-methyl-hexadecanoyl, anteiso-C17) in the cytosol. anteisoheptadecanoyl-1-acylglycerol-3-phosphate O-acyltransferase (EC 2.3.1.51), encoded by SWQ_RS15510.
- CTP + H+ + 1,2-dianteisoheptadecanoyl-sn-glycerol 3-phosphate (14-methyl-hexadecanoyl, anteiso-C17) -> CDP-1,2-dianteisoheptadecanoylglycerol (14-methyl-hexadecanoyl, anteiso-C17) + Diphosphate in the cytosol. anteisoheptadecanoyl-phosphatidate cytidylyltransferase (EC 2.7.7.41), encoded by SWQ_RS12970.
- CDP-1,2-dianteisoheptadecanoylglycerol (14-methyl-hexadecanoyl, anteiso-C17) + Glycerol 3-phosphate -> CMP + H+ + Phosphatidylglycerophosphate (14-methyl-hexadecanoyl, anteiso-C17) in the cytosol. anteisoheptadecanoyl-CDPdiacylglycerolsn-glycerol-3-phosphate 3-phosphatidyltransferase (EC 2.7.8.5), encoded by SWQ_RS13080.
- H2O + Phosphatidylglycerophosphate (14-methyl-hexadecanoyl, anteiso-C17) -> Phosphatidylglycerol (14-methyl-hexadecanoyl, anteiso-C17) + phosphate in the cytosol. anteisoheptadecanoyl-Phosphatidylglycerophosphate phosphohydrolase (EC 3.1.3.27), no gene assigned.
- CDP-1,2-dianteisoheptadecanoylglycerol (14-methyl-hexadecanoyl, anteiso-C17) + L-serine -> CMP + H+ + Phosphatidylserine (14-methyl-hexadecanoyl, anteiso-C17) in the cytosol. anteisoheptadecanoyl-CDPdiacylglycerol-serine O-phosphatidyltransferase (EC 2.7.8.8), no gene assigned.
- H+ + Phosphatidylserine (14-methyl-hexadecanoyl, anteiso-C17) -> CO2 + Phosphatidylethanolamine (14-methyl-hexadecanoyl, anteiso-C17) in the cytosol. anteisoheptadecanoyl-phosphatidylserine decarboxylase (EC 4.1.1.65), no gene assigned.
- H2O + 1,2-dianteisoheptadecanoyl-sn-glycerol 3-phosphate (14-methyl-hexadecanoyl, anteiso-C17) -> 1,2-Dianteisoheptadecanoyl-sn-glycerol + phosphate in the cytosol. anteisoheptadecanoyl-phosphatidic acid phosphatase (EC 3.1.3.4), no gene assigned.
- 1,2-Dianteisoheptadecanoyl-sn-glycerol + UDPglucose <-> H+ + Monoglucosyl-1,2 dianteisoheptadecanoylglycerol + UDP in the cytosol. anteisoheptadecanoyl-UDP-glucosyltransferase (monoglucosyl), encoded by SWQ_RS11760.
- Monoglucosyl-1,2 dianteisoheptadecanoylglycerol + UDPglucose <-> Diglucosyl-1,2 dianteisoheptadecanoylglycerol + H+ + UDP in the cytosol. anteisoheptadecanoyl-UDP-glucosyltransferase (diglucosyl), encoded by SWQ_RS11760.
- 1,2-Dianteisoheptadecanoyl-sn-glycerol + ATP -> ADP + H+ + 1,2-dianteisoheptadecanoyl-sn-glycerol 3-phosphate (14-methyl-hexadecanoyl, anteiso-C17) in the cytosol. anteisoheptadecanoyl-Diacylglycerol kinase (EC 2.7.1.107), encoded by SWQ_RS14780.
- Glycerol 3-phosphate + H+ + fa1coa,Iso-C14:0 CoA Isotetradecanoyl-CoA -> 1-isotetradecanoyl-sn-glycerol 3-phosphate (12-methyl-tridecanoyl, iso-C14) + CoA in the cytosol. isotetradecanoyl-glycerol-3-phosphate O-acyltransferase (EC 2.3.1.15), encoded by SWQ_RS12805 and SWQ_RS13430.
- 1-isotetradecanoyl-sn-glycerol 3-phosphate (12-methyl-tridecanoyl, iso-C14) + fa1coa,Iso-C14:0 CoA Isotetradecanoyl-CoA -> CoA + H+ + 1,2-diisotetradecanoyl-sn-glycerol 3-phosphate (12-methyl-tridecanoyl, iso-C14) in the cytosol. isotetradecanoyl-1-acylglycerol-3-phosphate O-acyltransferase (EC 2.3.1.51), encoded by SWQ_RS15510.
- CTP + H+ + 1,2-diisotetradecanoyl-sn-glycerol 3-phosphate (12-methyl-tridecanoyl, iso-C14) -> CDP-1,2-diisotetradecanoylglycerol (12-methyl-tridecanoyl, iso-C14) + Diphosphate in the cytosol. isotetradecanoyl-phosphatidate cytidylyltransferase (EC 2.7.7.41), encoded by SWQ_RS12970.

Subsystem: Glycerophospholipid metabolism